One subsystem of Gut microbiome atlas model msp_0087, a genome-scale metabolic model of Lachnospira pectinoschiza (metagenomic species pangenome msp_0087): 5 reactions.
The model file names no subsystems; reactions are grouped by the subsystem or pathway that their identifiers have in BiGG, VMH, KEGG or MetaCyc, so a group may be only a fragment of its pathway.

1. 4-Nitrophenyl phosphate phosphohydrolase, EC 3.1.3.1, 3.1.3.2, 3.1.3.41
   H2O + 4-Nitrophenyl phosphate => Phosphate + H+ + PNP  (cytosol)

2. anthranilyl-CoA,NADH:oxygen oxidoreductase (de-aromatizing), EC 1.14.13.40
   2 NADH + O2 + 2 H+ + Anthranilyl-CoA => H2O + 2 NAD + 2-Amino-5-oxo-cyclohex-1-enecarboxy-CoA  (cytosol)

3. anthranilyl-CoA,NADH:oxygen oxidoreductase (de-aromatizing), EC 1.14.13.40
   2 NADPH + O2 + 2 H+ + Anthranilyl-CoA => H2O + 2 NADP + 2-Amino-5-oxo-cyclohex-1-enecarboxy-CoA  (cytosol)

4. Acylamide aminohydrolase, EC 3.5.1.4
   H2O + Benzamide => NH3 + Benzoate  (cytosol)

5. Nitrile aminohydrolase, EC 3.5.5.1
   2 H2O + Cyanobenzene <=> NH3 + Benzoate  (cytosol)

Subsystem: Aminobenzoate degradation